Cardiolipin Biosynthesis CL(20:2(11Z,14Z)/18:0/20:4(5Z,8Z,11Z,14Z)/20:4(5Z,8Z,11Z,14Z)) (SMP0318514)

Organism: Mus musculus
Category: Metabolite Pathway / Metabolic

Reactions among these elements:
1. Dihydroxyacetone phosphate + NADH => Glycerol 3-phosphate + NAD; enzyme: Glycerol-3-phosphate dehydrogenase [NAD(+)], cytoplasmic (Gpd1)
2. Eicosadienoyl-CoA + Glycerol 3-phosphate => Coenzyme A + LysoPA(20:2(11Z,14Z)/0:0); enzyme: Glycerol-3-phosphate acyltransferase (Gpam)

Proteins:
Glycerol-3-phosphate dehydrogenase [NAD(+)], cytoplasmic (Gpd1, P13707); Glycerol-3-phosphate dehydrogenase [NAD(+)], cytoplasmic (Gpd1, Q5DTS5); 1-Acyl-sn-glycerol-3-phosphate acyltransferase epsilon (Agpat5, Q9D1E8); 1-acyl-sn-glycerol-3-phosphate acyltransferase epsilon (Agpat5, Q8CGN6); Phosphatidate cytidylyltransferase 2 (Cds2, Q99L43); Phosphatidate cytidylyltransferase 2 (Cds2, Q6NSU1); CDP-diacylglycerol--glycerol-3-phosphate 3-phosphatidyltransferase, mitochondrial (Pgs1, Q8BHF7); CDP-diacylglycerol--glycerol-3-phosphate 3-phosphatidyltransferase, mitochondrial (Pgs1, Q8R4R7); Phosphatidylglycerophosphatase and protein-tyrosine phosphatase 1 (Ptpmt1, Q66GT5); Phosphatidylglycerophosphatase and protein-tyrosine phosphatase 1 (Ptpmt1, Q9D622); Glycerol-3-phosphate acyltransferase; Cardiolipin synthase

Genes in the diagram:
Gpam, Crls1

Metabolites:
CDP-DG(20:4(5Z,8Z,11Z,14Z)/20:4(5Z,8Z,11Z,14Z)); Coenzyme A; Cytidine monophosphate; Cytidine triphosphate; Dihydroxyacetone phosphate; Eicosadienoyl-CoA; Glycerol 3-phosphate; Hydrogen Ion; LysoPA(20:2(11Z,14Z)/0:0); NAD; NADH; PA(20:2(11Z,14Z)/18:0); PG(16:0/16:0); Phosphate; Pyrophosphate; Stearoyl-CoA; Water

Description:
Cardiolipin (CL) is an important component of the inner mitochondrial membrane where it constitutes about 20% of the total lipid composition. It is essential for the optimal function of numerous enzymes that are involved in mitochondrial energy metabolism (Wikipedia). Cardiolipin biosynthesis occurs mainly in the mitochondria, but there also exists an alternative synthesis route for CDP-diacylglycerol that takes place in the endoplasmic reticulum. This second route may supplement this pathway. All membrane-localized enzymes are coloured dark green in the image. First, dihydroxyacetone phosphate (or glycerone phosphate) from glycolysis is used by the cytosolic enzyme glycerol-3-phosphate dehydrogenase [NAD(+)] to synthesize sn-glycerol 3-phosphate. Second, the mitochondrial outer membrane enzyme glycerol-3-phosphate acyltransferase esterifies an acyl-group to the sn-1 position of sn-glycerol 3-phosphate to form 1-acyl-sn-glycerol 3-phosphate (lysophosphatidic acid or LPA). Third, the enzyme 1-acyl-sn-glycerol-3-phosphate acyltransferase converts LPA into phosphatidic acid (PA or 1,2-diacyl-sn-glycerol 3-phosphate) by esterifying an acyl-group to the sn-2 position of the glycerol backbone. PA is then transferred to the inner mitochondrial membrane to continue cardiolipin synthesis. Fourth, magnesium-dependent phosphatidate cytidylyltransferase catalyzes the conversion of PA into CDP-diacylglycerol. Fifth, CDP-diacylglycerol--glycerol-3-phosphate 3-phosphatidyltransferase synthesizes phosphatidylglycerophosphate (PGP). Sixth, phosphatidylglycerophosphatase and protein-tyrosine phosphatase dephosphorylates PGP to form phosphatidylglycerol (PG). Last, cardiolipin synthase catalyzes the synthesis of cardiolipin by transferring a phosphatidyl group from a second CDP-diacylglycerol to PG. It requires a divalent metal cation cofactor.

References:
PMID 3027100, PMID 3755721, PMID 3015943, PMID 1721057, PMID 16682971, PMID 16141072